Block_7_Print_Model (tkn-tub/bioelectrodynamics): Thiamine metabolism
Organism: Homo sapiens
5 reactions and 2 genes.
The model file names no subsystems; reactions are grouped by the subsystem or pathway that their identifiers have in BiGG, VMH, KEGG or MetaCyc, so a group may be only a fragment of its pathway.

- H2O + Thiamine Diphosphate -> H+ + Orthophosphate + Thiamin Monophosphate in the mitochondrion. Thiamin Pyrophosphatase, Mitochondrial (EC 3.6.1.15), no gene assigned.
- H2O + Thiamin Monophosphate -> Orthophosphate + Thiamin in the cytoplasm. Thiamin Phosphatase (EC 3.1.3.2), no gene assigned.
- ATP + Thiamin -> AMP + H+ + Thiamine Diphosphate in the cytoplasm. Thiamin Pyrophosphokinase (Ec 2.7.6.2), encoded by TPK1.
- ATP + Thiamine Diphosphate -> ADP + Thiamine-Triphosphate in the cytoplasm. Thiamine-Diphosphate Kinase (EC 2.7.6.2), no gene assigned.
- H2O + Thiamine-Triphosphate -> H+ + Orthophosphate + Thiamine Diphosphate in the cytoplasm. Thiamine-Triphosphatase (EC 3.6.1.28), encoded by THTPA.

Genes: THTPA, TPK1